ecoli_k12 (kshitijtandon/fisabio-gapseq-workshop): phosphinothricin tripeptide biosynthesis
Organism: an organism or community that the file does not name
3 reactions and 1 gene.

- H+ + Carboxyphosphonoenolpyruvate <-> CO2 + (Hydroxyphosphinyl)pyruvate in the cytosol. 1-Carboxyvinyl carboxyphosphonate phosphorylmutase (decarboxylating) (EC 2.7.8.23), encoded by NP_414865.1. KEGG R05165; MetaNetX MNXR109366.
- Carboxyphosphonopyruvate <-> 2 H+ + CO2 + (Hydroxyphosphinyl)pyruvate in the cytosol. carboxyphosphonopyruvate carboxy-lyase (EC 2.7.8.23), encoded by NP_414865.1. KEGG R08869; MetaNetX MNXR112361.
- 3 H+ + Carboxyphosphonoenolpyruvate <-> Carboxyphosphonopyruvate in the cytosol. 1-carboxyvinyl carboxyphosphonate phosphorylmutase (EC 2.7.8.23), encoded by NP_414865.1. KEGG R08868; MetaNetX MNXR112360.